Cardiolipin Biosynthesis CL(18:2(9Z,12Z)/20:4(5Z,8Z,11Z,14Z)/22:6(4Z,7Z,10Z,13Z,16Z,19Z)/14:0) (PW302029)

Organism: Mus musculus
Category: Metabolic
Propagated by homology from PW219981

Description
Cardiolipin (CL) is an important component of the inner mitochondrial membrane where it constitutes about 20% of the total lipid composition. It is essential for the optimal function of numerous enzymes that are involved in mitochondrial energy metabolism (Wikipedia). Cardiolipin biosynthesis occurs mainly in the mitochondria, but there also exists an alternative synthesis route for CDP-diacylglycerol that takes place in the endoplasmic reticulum. This second route may supplement this pathway. All membrane-localized enzymes are coloured dark green in the image. First, dihydroxyacetone phosphate (or glycerone phosphate) from glycolysis is used by the cytosolic enzyme glycerol-3-phosphate dehydrogenase [NAD(+)] to synthesize sn-glycerol 3-phosphate. Second, the mitochondrial outer membrane enzyme glycerol-3-phosphate acyltransferase esterifies an acyl-group to the sn-1 position of sn-glycerol 3-phosphate to form 1-acyl-sn-glycerol 3-phosphate (lysophosphatidic acid or LPA). Third, the enzyme 1-acyl-sn-glycerol-3-phosphate acyltransferase converts LPA into phosphatidic acid (PA or 1,2-diacyl-sn-glycerol 3-phosphate) by esterifying an acyl-group to the sn-2 position of the glycerol backbone. PA is then transferred to the inner mitochondrial membrane to continue cardiolipin synthesis. Fourth, magnesium-dependent phosphatidate cytidylyltransferase catalyzes the conversion of PA into CDP-diacylglycerol. Fifth, CDP-diacylglycerol--glycerol-3-phosphate 3-phosphatidyltransferase synthesizes phosphatidylglycerophosphate (PGP). Sixth, phosphatidylglycerophosphatase and protein-tyrosine phosphatase dephosphorylates PGP to form phosphatidylglycerol (PG). Last, cardiolipin synthase catalyzes the synthesis of cardiolipin by transferring a phosphatidyl group from a second CDP-diacylglycerol to PG. It requires a divalent metal cation cofactor.

Reactions among these elements
1. Dihydroxyacetone phosphate + NADH => Glycerol 3-phosphate + NAD; catalysed by Glycerol-3-phosphate dehydrogenase [NAD(+)], cytoplasmic (Gpd1)
2. Linoleoyl-CoA + Glycerol 3-phosphate => Coenzyme A + LysoPA(18:2(9Z,12Z)/0:0); catalysed by Glycerol-3-phosphate acyltransferase (Gpam), glycerol-3-phosphate acyltransferase
3. LysoPA(18:2(9Z,12Z)/0:0) + Arachidonyl-CoA => PA(18:2(9Z,12Z)/20:4(5Z,8Z,11Z,14Z)) + Coenzyme A; catalysed by 1-Acyl-sn-glycerol-3-phosphate acyltransferase epsilon (Agpat5)
4. Cytidine triphosphate + PA(18:2(9Z,12Z)/20:4(5Z,8Z,11Z,14Z)) => Pyrophosphate + CDP-DG(18:2(9Z,12Z)/20:4(5Z,8Z,11Z,14Z)); catalysed by Phosphatidate cytidylyltransferase 2 (Cds2)
5. CDP-DG(18:2(9Z,12Z)/20:4(5Z,8Z,11Z,14Z)) + Glycerol 3-phosphate => PGP(18:2(9Z,12Z)/20:4(5Z,8Z,11Z,14Z)) + Cytidine monophosphate; catalysed by CDP-diacylglycerol--glycerol-3-phosphate 3-phosphatidyltransferase, mitochondrial (Pgs1)

Proteins
Glycerol-3-phosphate dehydrogenase [NAD(+)], cytoplasmic (Gpd1, P13707); Glycerol-3-phosphate dehydrogenase [NAD(+)], cytoplasmic (Gpd1, Q5DTS5); 1-Acyl-sn-glycerol-3-phosphate acyltransferase epsilon (Agpat5, Q9D1E8); 1-acyl-sn-glycerol-3-phosphate acyltransferase epsilon (Agpat5, Q8CGN6); Phosphatidate cytidylyltransferase 2 (Cds2, Q99L43); Phosphatidate cytidylyltransferase 2 (Cds2, Q6NSU1); CDP-diacylglycerol--glycerol-3-phosphate 3-phosphatidyltransferase, mitochondrial (Pgs1, Q8BHF7); CDP-diacylglycerol--glycerol-3-phosphate 3-phosphatidyltransferase, mitochondrial (Pgs1, Q8R4R7); Phosphatidylglycerophosphatase and protein-tyrosine phosphatase 1 (Ptpmt1, Q66GT5); Phosphatidylglycerophosphatase and protein-tyrosine phosphatase 1 (Ptpmt1, Q9D622); Glycerol-3-phosphate acyltransferase; Cardiolipin synthase

Genes in the diagram
Gpam, Crls1

Metabolites
Arachidonyl-CoA; CDP-DG(18:2(9Z,12Z)/20:4(5Z,8Z,11Z,14Z)); Coenzyme A; Cytidine monophosphate; Cytidine triphosphate; Dihydroxyacetone phosphate; Glycerol 3-phosphate; Hydrogen Ion; Linoleoyl-CoA; LysoPA(18:2(9Z,12Z)/0:0); NAD; NADH; PA(18:2(9Z,12Z)/20:4(5Z,8Z,11Z,14Z)); PG(16:0/16:0); PGP(18:2(9Z,12Z)/20:4(5Z,8Z,11Z,14Z)); Phosphate; Pyrophosphate; Water